1217716.3 (emmamglass/ProbioticsAndWomensHealth): Steroid hormone biosynthesis
Organism: Acinetobacter ursingii NIPH 706
5 reactions and 2 genes.
The model file names no subsystems; reactions are grouped by the subsystem or pathway that their identifiers have in BiGG, VMH, KEGG or MetaCyc, so a group may be only a fragment of its pathway.
Gene identifiers with a prefix, such as stsi:A4E84_03035, appear to be sequence matches in KEGG and can belong to other species.

reaction | equation | compartment | EC | gene rule | PMID
rxn03304_c: Cortol:NAD+ oxidoreductase | Cortol + NAD ⇌ Urocortisol + NADH + H+ | cytosol | 1.1.1.53 | stsi:A4E84_03035 | -
rxn03301_c: Cortolone:NAD+ oxidoreductase | Cortolone + NAD ⇌ Urocortisone + NADH + H+ | cytosol | 1.1.1.53 | stsi:A4E84_03035 | -
rxn03313_c: 3Alpha,20Alpha,21-Trihydroxy-5Beta-Pregnane-11-One:Nad+ Oxidoreductase | 3alpha,20alpha,21-Trihydroxy-5beta-pregnane-11-one + NAD ⇌ 5beta-Pregnane-3alpha,21-diol-11,20-dione + NADH + H+ | cytosol | 1.1.1.53 | stsi:A4E84_03035 | -
rxn03316_c: Pregnanediol:NAD+ oxidoreductase | Diol + NAD ⇌ 3alpha-Hydroxy-5beta-pregnane-20-one + NADH + H+ | cytosol | 1.1.1.53 | stsi:A4E84_03035 | -
rxn02798_c: Estrone 3-sulfate sulfohydrolase | Estrone 3-sulfate + H2O → Estrone + Sulfate + H+ | cytosol | 3.1.6.1, 3.1.6.2 | sni:INV104_15470 | -

Genes: stsi:A4E84_03035, sni:INV104_15470